Folate biosynthesis in Gardnerella vaginalis ATCC 14019
Subsystem of EMBL GEMs Gardnerella vaginalis ATCC 14019, a genome-scale metabolic model of Gardnerella vaginalis ATCC 14019. It holds 3 reactions.
The model file names no subsystems; reactions are grouped by the subsystem or pathway that their identifiers have in BiGG, VMH, KEGG or MetaCyc, so a group may be only a fragment of its pathway.

1. Dihydroneopterin aldolase
   Dihydroneopterin => Glycolaldehyde + 2 Amino 4 hydroxy 6 hydroxymethyl 7 8 dihydropteridine  (cytosol)

2. Dihydropteroate synthase
   4-Aminobenzoate + 2 Amino 4 hydroxy 6 hydroxymethyl 7 8 dihydropteridine => Dihydropteroate + H2O  (cytosol)

3. PABB, EC 2.6.1.85
   Chorismate + Ammonium => 4-amino-4-deoxychorismate + H2O  (cytosol)